Cardiolipin Biosynthesis CL(i-13:0/i-15:0/i-20:0/a-13:0) (SMP0058116, PW059041)

Organism: Homo sapiens
Category: Metabolite Pathway / Disease

Steps:
1. NADH + Dihydroxyacetone phosphate + Hydrogen Ion => NAD + Glycerol 3-phosphate; enzyme: Glycerol-3-phosphate dehydrogenase [NAD(+)], cytoplasmic (GPD1)
2. Isotridecanoyl-CoA + Glycerol 3-phosphate => Coenzyme A + LPA(i-13:0/0:0); enzyme: Glycerol-3-phosphate acyltransferase 1, mitochondrial (GPAM)
3. LPA(i-13:0/0:0) + Isopentadecanoyl-CoA => Coenzyme A + PA(i-13:0/i-15:0); enzyme: 1-acyl-sn-glycerol-3-phosphate acyltransferase epsilon (AGPAT5)
4. PA(i-13:0/i-15:0) + Cytidine triphosphate => CDP-DG(i-13:0/i-15:0) + Pyrophosphate; enzyme: Phosphatidate cytidylyltransferase 2 (CDS2); EC 2.7.7.41
5. CDP-DG(i-13:0/i-15:0) + Glycerol 3-phosphate => Cytidine monophosphate + PGP(i-13:0/i-15:0); enzyme: CDP-diacylglycerol--glycerol-3-phosphate 3-phosphatidyltransferase, mitochondrial (PGS1); EC 2.7.8.5
6. Water + PGP(i-13:0/i-15:0) => PG(i-13:0/i-15:0) + Phosphate; enzyme: Phosphatidylglycerophosphatase and protein-tyrosine phosphatase 1 (PTPMT1)
7. PG(i-13:0/i-15:0) + CDP-DG(i-20:0/a-13:0) => Cytidine monophosphate + CL(i-13:0/i-15:0/i-20:0/a-13:0); enzyme: Cardiolipin synthase (CRLS1)

Linked pathways:
Glycolysis via Dihydroxyacetone phosphate

Proteins:
Phosphatidate cytidylyltransferase 2 (CDS2, O95674); Cardiolipin synthase (CRLS1, Q9UJA2); CDP-diacylglycerol--glycerol-3-phosphate 3-phosphatidyltransferase, mitochondrial (PGS1, Q32NB8); Glycerol-3-phosphate acyltransferase 1, mitochondrial (GPAM, Q9HCL2); Glycerol-3-phosphate dehydrogenase [NAD(+)], cytoplasmic (GPD1, P21695); Phosphatidylglycerophosphatase and protein-tyrosine phosphatase 1 (PTPMT1, Q8WUK0); 1-acyl-sn-glycerol-3-phosphate acyltransferase epsilon (AGPAT5, Q9NUQ2)

Metabolites:
CDP-DG(i-13:0/i-15:0); CDP-DG(i-20:0/a-13:0); CL(i-13:0/i-15:0/i-20:0/a-13:0); Coenzyme A; Cytidine monophosphate; Cytidine triphosphate; Dihydroxyacetone phosphate; Glycerol 3-phosphate; Hydrogen Ion; Isopentadecanoyl-CoA; Isotridecanoyl-CoA; LPA(i-13:0/0:0); NAD; NADH; PA(i-13:0/i-15:0); PG(i-13:0/i-15:0); PGP(i-13:0/i-15:0); Phosphate; Pyrophosphate; Water

Description:
Cardiolipin (CL) is an important component of the inner mitochondrial membrane where it constitutes about 20% of the total lipid composition. It is essential for the optimal function of numerous enzymes that are involved in mitochondrial energy metabolism. (Wikipedia) Cardiolipin biosynthesis occurs mainly in the mitochondria, but there also exists an alternative synthesis route for CDP-diacylglycerol that takes place in the endoplasmic reticulum. This second route may supplement this pathway. All membrane-localized enzymes are coloured dark green in the image. First, dihydroxyacetone phosphate (or glycerone phosphate) from glycolysis is used by the cytosolic enzyme glycerol-3-phosphate dehydrogenase [NAD(+)] to synthesize sn-glycerol 3-phosphate. Second, the mitochondrial outer membrane enzyme glycerol-3-phosphate acyltransferase esterifies an acyl-group to the sn-1 position of sn-glycerol 3-phosphate to form 1-acyl-sn-glycerol 3-phosphate (lysophosphatidic acid or LPA). Third, the enzyme 1-acyl-sn-glycerol-3-phosphate acyltransferase converts LPA into phosphatidic acid (PA or 1,2-diacyl-sn-glycerol 3-phosphate) by esterifying an acyl-group to the sn-2 position of the glycerol backbone. PA is then transferred to the inner mitochondrial membrane to continue cardiolipin synthesis. Fourth, magnesium-dependent phosphatidate cytidylyltransferase catalyzes the conversion of PA into CDP-diacylglycerol. Fifth, CDP-diacylglycerol--glycerol-3-phosphate 3-phosphatidyltransferase synthesizes phosphatidylglycerophosphate (PGP). Sixth, phosphatidylglycerophosphatase and protein-tyrosine phosphatase dephosphorylates PGP to form phosphatidylglycerol (PG). Last, cardiolipin synthase catalyzes the synthesis of cardiolipin by transferring a phosphatidyl group from a second CDP-diacylglycerol to PG. It requires a divalent metal cation cofactor. Newly synthesized cardiolipins undergo remodeling, a process carried out by the enzyme tafazzin. A mutated tafazzin gene disrupts this post-synthetic remodeling and causes Barth syndrome (BTHS), an X-linked human disease (PMID: 16973164). BTHS patients seem to lack acyl specificity and consequently, many potential cardiolipin species can exist (PMID: 16226238).

References:
PMID 16678169, PMID 21173190, PMID 22409430, PMID 18238778, PMID 16460752, PMID 24549054, PMID 7772607, PMID 14702039, PMID 17974005